Pentose phosphate pathway in Escherichia coli MS 84 1
Subsystem of AGORA2 Escherichia coli MS 84 1, a genome-scale metabolic model of Escherichia coli MS 84 1, version 2.01. It holds 29 reactions and 45 genes.

1. 5-dehydro-D-gluconate reductase (5DGLCNR), EC 1.1.1.69
   5-Dehydro-D-gluconate + H+ + NADPH <-> D-gluconate + NADP+  (cytosol)
   Genes: HMPREF9536_RS07435 or WP_000998697.1

2. gluconokinase (GNK), EC 2.7.1.12
   ATP + D-gluconate -> 6-Phospho-D-gluconate + ADP + H+  (cytosol)
   Genes: (HMPREF9536_RS07425 or HMPREF9536_RS02000 or WP_000108330.1) or (HMPREF9536_RS07425 or WP_000108330.1 or HMPREF9536_RS02000)

3. 6-phosphogluconate dehydratase (EDD), EC 4.2.1.12
   6-Phospho-D-gluconate -> 2-Dehydro-3-deoxy-D-gluconate 6-phosphate + H2O  (cytosol)
   Genes: 749533.3.2457_2.peg

4. 2-dehydro-3-deoxy-phosphogluconate aldolase (EDA), EC 4.1.2.14
   2-Dehydro-3-deoxy-D-gluconate 6-phosphate -> Glyceraldehyde 3-phosphate + Pyruvate  (cytosol)

5. 2-Deoxy-D-ribose-5-phosphate acetaldehyde-lyase (DRPAr), EC 4.1.2.4
   2-deoxy-D-ribose 5-phosphate(2-) <-> Acetaldehyde + Glyceraldehyde 3-phosphate  (cytosol)
   Genes: HMPREF9536_RS10375

6. Transaldolase (TALA), EC 2.2.1.2
   Glyceraldehyde 3-phosphate + Sedoheptulose 7-phosphate <-> D-Erythrose 4-phosphate + D-Fructose 6-phosphate  (cytosol)
   Genes: 749533.3.1527_41.peg or 749533.3.3286_41.peg

7. Sedoheptulose 1,7-bisphosphate D-glyceraldehyde-3-phosphate-lyase (FBA3), EC 4.1.2.13
   Sedoheptulose 1,7-bisphosphate <-> Dihydroxyacetone phosphate + D-Erythrose 4-phosphate  (cytosol)
   Genes: HMPREF9536_RS05805 or HMPREF9536_RS22920 or WP_000440775.1

8. Transketolase (TKT2), EC 2.2.1.1
   D-Erythrose 4-phosphate + D-xylulose 5-phosphate(2-) <-> D-Fructose 6-phosphate + Glyceraldehyde 3-phosphate  (cytosol)
   Genes: 749533.3.1528_42.peg or 749533.3.258_43.peg or 749533.3.4439_42.peg

9. D-xylulose-5-phosphate:thiamin diphosphate glycolaldehydetransferase (TDPGAT)
   H+ + Thiamine diphosphate + D-xylulose 5-phosphate(2-) <-> alpha,beta-Dihydroxyethyl-ThDP + Glyceraldehyde 3-phosphate  (cytosol)
   Genes: WP_000006815.1

10. Transketolase (TKT1), EC 2.2.1.1
   alpha-D-Ribose 5-phosphate + D-xylulose 5-phosphate(2-) <-> Glyceraldehyde 3-phosphate + Sedoheptulose 7-phosphate  (cytosol)
   Genes: 749533.3.1528_42.peg or 749533.3.258_43.peg or 749533.3.4439_42.peg

11. ATPSedoheptulose 7-phosphate 1-phosphotransferase (PFK_3), EC 2.7.1.11
   ATP + Sedoheptulose 7-phosphate -> ADP + H+ + Sedoheptulose 1,7-bisphosphate  (cytosol)
   Genes: HMPREF9536_RS06945

12. Phosphogluconate Dehydrogenase (GND), EC 1.1.1.351, 1.1.1.44
   6-Phospho-D-gluconate + NADP+ -> CO2 + NADPH + D-ribulose 5-phosphate(2-)  (cytosol)
   Genes: 749533.3.469_18.peg

13. Ribulose 5-Phosphate 3-Epimerase (RPE), EC 5.1.3.1
   D-ribulose 5-phosphate(2-) <-> D-xylulose 5-phosphate(2-)  (cytosol)
   Genes: HMPREF9536_RS01745 or WP_000816280.1

14. Ribose-5-Phosphate Isomerase (RPI), EC 5.3.1.6
   alpha-D-Ribose 5-phosphate <-> D-ribulose 5-phosphate(2-)  (cytosol)

15. Deoxyribokinase (DRBK), EC 2.7.1.15
   ATP + 2-deoxy-D-ribose -> 2-deoxy-D-ribose 5-phosphate(2-) + ADP + H+  (cytosol)
   Genes: WP_001300603.1 or HMPREF9536_RS08600 or HMPREF9536_RS20125 or WP_000350265.1 or WP_000621663.1 or HMPREF9536_RS15805

16. 2-Deoxy-D-Ribose 1-Phosphate 1, 5-Phosphomutase Ec:5.4.2.7 (r0570)
   2-Deoxy-D-ribose 1-phosphate <-> 2-deoxy-D-ribose 5-phosphate(2-)  (cytosol)
   Genes: (WP_000816471.1 or HMPREF9536_RS10365 or WP_000090624.1) or HMPREF9536_RS08025

17. glucose 6-phosphate dehydrogenase (G6PDH2)
   D-Glucose 6-phosphate + NADP+ -> 6-phospho-D-glucono-1,5-lactone + H+ + NADPH  (cytosol)
   Genes: WP_000301727.1 or HMPREF9536_RS12790

18. 6-Phosphogluconolactonase (PGL), EC 3.1.1.31
   6-phospho-D-glucono-1,5-lactone + H2O -> 6-Phospho-D-gluconate + H+  (cytosol)
   Genes: 749533.3.4714_32.peg

19. Glucose dehydrogenase (ubiquinone-8 as acceptor), periplasmatic (GLCDepp)
   D-glucose [periplasm] + H2O [periplasm] + Ubiquinone-8 [cytosol] -> D-gluconate [periplasm] + H+ [periplasm] + Ubiquinol-8 [cytosol]

20. beta-D-Glucose:quinone 1-oxoreductase (menaquinone) (GNOXmq)
   beta D-glucose + Menaquinone 8 <-> Gluconolactone + Menaquinol 8  (cytosol)
   Genes: 749533.3.3150_17.peg

21. beta-D-Glucose:quinone 1-oxoreductase (ubiquinone), irreversible (GNOXuqi)
   beta D-glucose + Ubiquinone-8 -> Gluconolactone + Ubiquinol-8  (cytosol)
   Genes: 749533.3.3150_17.peg

22. L-idonate 5-dehydrogenase (IDOND), EC 1.1.1.264
   5-Dehydro-D-gluconate + H+ + NADH <-> L-Idonate + NAD+  (cytosol)
   Genes: (HMPREF9536_RS07430 or WP_001197415.1) or (HMPREF9536_RS07430 or WP_001197415.1)

23. L-indonate 5-dehydrogenase (NADP) (IDOND2), EC 1.1.1.264
   5-Dehydro-D-gluconate + H+ + NADPH -> L-Idonate + NADP+  (cytosol)
   Genes: (HMPREF9536_RS07430 or WP_001197415.1) or (HMPREF9536_RS07430 or WP_001197415.1)

24. Phosphopentomutase (PPM), EC 5.4.2.-, 5.4.2.2, 5.4.2.7
   alpha-D-Ribose 1-phosphate <-> alpha-D-Ribose 5-phosphate  (cytosol)
   Genes: (WP_000816471.1 or HMPREF9536_RS10365 or WP_000090624.1) or (WP_000775801.1 or HMPREF9536_RS11720) or HMPREF9536_RS08025

25. Phosphoribosylpyrophosphate Synthetase (PRPPS), EC 2.7.6.1
   ATP + alpha-D-Ribose 5-phosphate <-> AMP + H+ + 5-Phospho-alpha-D-ribose 1-diphosphate  (cytosol)
   Genes: WP_001298109.1 or HMPREF9536_RS04255

26. Ribokinase (RBK), EC 2.7.1.15
   ATP + D-ribose -> ADP + H+ + alpha-D-Ribose 5-phosphate  (cytosol)
   Genes: WP_000621663.1 or WP_000350265.1 or HMPREF9536_RS20125 or HMPREF9536_RS15805 or WP_001300603.1 or HMPREF9536_RS08600

27. D-Ribulokinase (RBK_D), EC 2.7.1.47
   ATP + D-ribulose -> ADP + H+ + D-ribulose 5-phosphate(2-)  (cytosol)
   Genes: (WP_000951786.1 or HMPREF9536_RS09980) or (WP_001195605.1 or HMPREF9536_RS22955)

28. L-ribulokinase (L-ribulose) (RBK_L1), EC 2.7.1.16
   ATP + L-Ribulose -> ADP + H+ + L-Ribulose 5-phosphate  (cytosol)
   Genes: HMPREF9536_RS09980 or WP_000951786.1

29. Xylulokinase (XYLK), EC 2.7.1.17
   ATP + D-xylulose -> ADP + H+ + D-xylulose 5-phosphate(2-)  (cytosol)
   Genes: HMPREF9536_RS21000